One subsystem of Path2Models BMID000000141892, a genome-scale metabolic model of Buchnera aphidicola subsp. Acyrthosiphon pisum (strain Tuc7): 13 reactions and 19 genes.
The model assigns no subsystems; reactions are grouped by the KEGG pathway of their KEGG reaction, so a group may be only a fragment of its pathway. Arrows are two-way because the pipeline did not curate directions.

1. 2-Phospho-D-glycerate 2,3-phosphomutase, EC 5.4.2.1, 5.4.2.4
   3-phospho-D-glycerate <=> 2-phospho-D-glycerate  (intracellular)
   Genes: BUAPTUC7_299 or MetaCyc_BU304_MONOMER

2. ATP:L-aspartate 4-phosphotransferase, EC 2.7.2.4
   ATP + L-aspartate(1-) <=> 4-phosphonato-L-aspartic acid(2-) + ADP  (intracellular)
   Genes: BUAPTUC7_193 or MetaCyc_BU194_MONOMER

3. L-Aspartate-4-semialdehyde:NADP+ oxidoreductase (phosphorylating), EC 1.2.1.11
   H(+) + 4-phosphonato-L-aspartic acid(2-) + NADPH <=> L-aspartate 4-semialdehyde + NADP(+) + phosphate  (intracellular)
   Genes: BUAPTUC7_442 or MetaCyc_BU448_MONOMER

4. L-Homoserine:NAD+ oxidoreductase, EC 1.1.1.3
   H(+) + NADH(2-) + L-aspartate 4-semialdehyde <=> L-homoserine zwitterion + NAD(+)  (intracellular)
   Genes: BUAPTUC7_193

5. ATP:L-homoserine O-phosphotransferase, EC 2.7.1.39
   H(+) + O-phosphonato-L-homoserine(2-) + ADP <=> ATP + L-homoserine zwitterion  (intracellular)
   Genes: BUAPTUC7_192 or MetaCyc_BU193_MONOMER

6. L-homoserine:NADP+ oxidoreductase, EC 1.1.1.3
   H(+) + L-aspartate 4-semialdehyde + NADPH <=> L-homoserine zwitterion + NADP(+)  (intracellular)
   Genes: BUAPTUC7_193 or MetaCyc_BU194_MONOMER

7. dihydrolipoylprotein:NAD+ oxidoreductase, EC 1.8.1.4
   H(+) + NADH(2-) + lipoylprotein <=> dihydrolipoylprotein + NAD(+)  (intracellular)
   Genes: BUAPTUC7_206

8. 3-Phosphoserine:2-oxoglutarate aminotransferase, EC 2.6.1.52
   2-oxoglutarate + O-phospho-L-serine <=> 3-phospho-hydroxypyruvate + L-glutamate  (intracellular)
   Genes: BUAPTUC7_306 or MetaCyc_BU312_MONOMER

9. O-phospho-L-homoserine phosphate-lyase (adding water;L-threonine-forming), EC 4.2.3.1, 4.2.99.2
   O-phosphonato-L-homoserine(2-) + H2O <=> L-threonine zwitterion + phosphate  (intracellular)
   Genes: BUAPTUC7_191 or MetaCyc_BU192_MONOMER

10. L-threonine ammonia-lyase (2-oxobutanoate-forming), EC 4.3.1.19
   NH4(+) + 2-oxobutanoate <=> L-threonine zwitterion  (intracellular)
   Genes: MetaCyc_MONOMER_6058

11. L-serine hydro-lyase [adding 1-C-(indol-3-yl)glycerol 3-phosphate; L-tryptophan and glyceraldehyde-3-phosphate-forming], EC 4.2.1.20
   H2O + D-glyceraldehyde 3-phosphate + L-tryptophan zwitterion <=> L-serine + (1S,2R)-1-C-(indol-3-yl)glycerol 3-phosphate(2-)  (intracellular)
   Genes: BUAPTUC7_274 or MetaCyc_BU277_MONOMER or MetaCyc_BU278_MONOMER

12. 5,10-Methylenetetrahydrofolate:glycine hydroxymethyltransferase, EC 2.1.2.1
   (6R)-5,10-methylenetetrahydrofolate + H2O + glycine <=> L-serine + (6S)-5,6,7,8-tetrahydrofolate  (intracellular)
   Genes: MetaCyc_BU289_MONOMER

13. Trimethylaminoacetate:L-homosysteine S-methyltransferase, EC 2.1.1.5
   homocysteine zwitterion + betaine <=> N,N-dimethylglycine zwitterion + L-methionine zwitterion  (intracellular)
   Genes: BUAPTUC7_030

Genes: BUAPTUC7_299, MetaCyc_BU304_MONOMER, BUAPTUC7_193, MetaCyc_BU194_MONOMER, BUAPTUC7_306, MetaCyc_BU312_MONOMER, BUAPTUC7_191, MetaCyc_BU192_MONOMER, BUAPTUC7_442, MetaCyc_BU448_MONOMER, BUAPTUC7_192, MetaCyc_BU193_MONOMER, BUAPTUC7_206, BUAPTUC7_274, MetaCyc_BU277_MONOMER, MetaCyc_BU278_MONOMER, BUAPTUC7_030, MetaCyc_BU289_MONOMER, MetaCyc_MONOMER_6058

Subsystem: Glycine, serine and threonine metabolism